AGORA2 Acinetobacter junii NIPH 182: Pyrimidine synthesis
Organism: Acinetobacter junii NIPH 182
9 reactions and 19 genes.

reaction | equation | compartment | EC | gene rule | PMID
Carbamoyl-Phosphate Synthase (Glutamine-Hydrolysing) | 2 ATP + L-glutamine + H2O + Bicarbonate → 2 ADP + Carbamoyl phosphate + L-glutamate + 2 H+ + phosphate | cytosol | 6.3.5.5 | 1217665.3.2451_1.peg or 1217665.3.2452_4.peg | -
aspartate carbamoyltransferase | L-aspartate + Carbamoyl phosphate → N-Carbamoyl-L-aspartate + H+ + phosphate | cytosol | 2.1.3.2 | 1217665.3.1505_5.peg | -
Dihydroorotase | (S)-dihydroorotate + H2O ⇌ N-Carbamoyl-L-aspartate + H+ | cytosol | 3.5.2.3 | 1217665.3.1418_6.peg or 1217665.3.1506_6.peg or 1217665.3.2282_6.peg | -
CTP Synthase (Glutamine) | ATP + L-glutamine + H2O + UTP → ADP + CTP + L-glutamate + 2 H+ + phosphate | cytosol | 6.3.4.2 | 1217665.3.1796_19.peg | -
dihydoorotic acid dehydrogenase (quinone8) | (S)-dihydroorotate + Ubiquinone-8 → Orotate + Ubiquinol-8 | cytosol | 1.3.5.2 | 1217665.3.2100_7.peg | -
Orotidine-5-phosphate pyrophosphate phosphoribosyltransferase | Orotate + 5-Phospho-alpha-D-ribose 1-diphosphate → Orotidine 5-phosphate + Diphosphate | cytosol | 2.4.2.10 | 1217665.3.527_13.peg | -
Orotidine-5-Phosphate Decarboxylase | H+ + Orotidine 5-phosphate → CO2 + UMP | cytosol | 4.1.1.23 | 1217665.3.1735_14.peg | -
dihydroorotic acid (menaquinone-8) | (S)-dihydroorotate + Menaquinone 8 → Menaquinol 8 + Orotate | cytosol | 1.3.5.2 | 1217665.3.2100_7.peg | -
yUMP synthetase | alpha-D-Ribose 5-phosphate + uracil ⇌ H2O + Pseudouridine 5-phosphate | cytosol | 4.2.1.70 | (F949_RS03615 and (F949_RS15460 or F949_RS13015)) or ((F949_RS13070 or F949_RS13860) and F949_RS05420 and F949_RS11170 and unknown gene and F949_RS15330 and F949_RS05255) | -

Genes: 1217665.3.1505_5.peg, 1217665.3.2451_1.peg, 1217665.3.2452_4.peg, 1217665.3.1796_19.peg, 1217665.3.2100_7.peg, 1217665.3.1418_6.peg, 1217665.3.1506_6.peg, 1217665.3.2282_6.peg, 1217665.3.1735_14.peg, 1217665.3.527_13.peg, F949_RS03615, F949_RS15460, F949_RS13015, F949_RS13070, F949_RS13860, F949_RS05420, F949_RS11170, F949_RS15330, F949_RS05255